Male whole body metabolic reconstruction, Harvetta. (Digital-Metabolic-Twin-Centre/gpuGEM): Transport, biofluid (part 34 of 78)
Organism: Homo sapiens
19248 reactions and 3 genes.

7969. Exchange of Gal-GlcNac-Gal Globoside (Homo Sapiens)Exchange of (Gal)3 (Glc)1 (GlcNac)1 (LFuc)1 (Cer)1Exchange of (Gal)4 (Glc)1 (GlcNac)2 (LFuc)1 (Cer)1Exchange of (Gal)6 (Glc)1 (GlcNac)3 (LFuc)2 (Cer)1Exchange of Gal-Gal-Gal-Gal-Gal-Glc-Cer (Homo Sapiens)Exchange of D-Galactosyl-N-AcylsphingosineExchange of GalactosamineExchange of D-GalactoseExchange of GalactitolExchange of Galactosyl Glucosyl Ceramide (Spleen) (Spleen_EX_gal[bpS]_[bp])
   D-Galactose [bpS] => D-Galactose [bp]

7970. Exchange of D-Glucuronate (Spleen) (Spleen_EX_glcur[bpS]_[bp])
   D-Glucuronic acid [bpS] => D-Glucuronic acid [bp]

7971. Exchange of Thromboxane A2 (Spleen) (Spleen_EX_txa2[bpS]_[bp])
   Thromboxane A2 [bpS] => Thromboxane A2 [bp]

7972. Exchange of Cholesterol (from[e] toblood) (Spleen_EX_chsterol(e)_[bc])
   Cholesterol [extracellular space] <=> Cholesterol [bc]

7973. Exchange of Cholesterol (frombloodto[e] (Gall_EX_chsterol(e)_[bc])
   Cholesterol [bc] => Cholesterol [extracellular space]

7974. Exchange of Cholesterol (frombloodto[e] (Pancreas_EX_chsterol(e)_[bc])
   Cholesterol [bc] => Cholesterol [extracellular space]

7975. Exchange of Cholesterol (frombloodto[e] (Kidney_EX_chsterol(e)_[bc])
   Cholesterol [bc] => Cholesterol [extracellular space]

7976. Exchange of Cholesterol (from[e] toblood) (Kidney_EX_chsterol(e)_[u])
   Cholesterol [extracellular space] => Cholesterol [compartment u]

7977. Exchange of Cholesterol (from[e] toblood) (Lung_EX_chsterol(e)_[bc])
   Cholesterol [extracellular space] <=> Cholesterol [bc]

7978. Exchange of Cholesterol (from[e] toblood) (Muscle_EX_chsterol(e)_[bc])
   Cholesterol [extracellular space] <=> Cholesterol [bc]

7979. Exchange of Cholesterol (from[e] toblood) (Skin_EX_chsterol(e)_[bc])
   Cholesterol [extracellular space] <=> Cholesterol [bc]

7980. Exchange of Cholesterol (from[e] toblood) (Retina_EX_chsterol(e)_[bc])
   Cholesterol [extracellular space] <=> Cholesterol [bc]

7981. Exchange of Cholesterol (from[e] toblood) (Heart_EX_chsterol(e)_[bc])
   Cholesterol [extracellular space] <=> Cholesterol [bc]

7982. Exchange of Cholesterol (from[e] toblood) (Agland_EX_chsterol(e)_[bc])
   Cholesterol [extracellular space] <=> Cholesterol [bc]

7983. Exchange of Cholesterol (from[e] toblood) (Urinarybladder_EX_chsterol(e)_[bc])
   Cholesterol [extracellular space] <=> Cholesterol [bc]

7984. Exchange of Cholesterol (from[e] toblood) (Thyroidgland_EX_chsterol(e)_[bc])
   Cholesterol [extracellular space] <=> Cholesterol [bc]

7985. Exchange of Cholesterol (from[e] toblood) (Pthyroidgland_EX_chsterol(e)_[bc])
   Cholesterol [extracellular space] <=> Cholesterol [bc]

7986. Exchange of Cholesterol (from[e] toblood) (Stomach_EX_chsterol(e)_[bc])
   Cholesterol [extracellular space] <=> Cholesterol [bc]

7987. Exchange of Cholesterol (from[e] toblood) (Uterus_EX_chsterol(e)_[bc])
   Cholesterol [extracellular space] <=> Cholesterol [bc]

7988. Exchange of Cholesterol (from[e] toblood) (Breast_EX_chsterol(e)_[bc])
   Cholesterol [extracellular space] <=> Cholesterol [bc]

7989. Exchange of Cholesterol (from[e] toblood) (Bcells_EX_chsterol(e)_[bc])
   Cholesterol [extracellular space] <=> Cholesterol [bc]

7990. Exchange of Cholesterol (from[e] toblood) (CD4Tcells_EX_chsterol(e)_[bc])
   Cholesterol [extracellular space] <=> Cholesterol [bc]

7991. Exchange of Cholesterol (from[e] toblood) (Nkcells_EX_chsterol(e)_[bc])
   Cholesterol [extracellular space] <=> Cholesterol [bc]

7992. Exchange of Cholesterol (from[e] toblood) (Monocyte_EX_chsterol(e)_[bc])
   Cholesterol [extracellular space] <=> Cholesterol [bc]

7993. Exchange of Cholesterol (from[e] toblood) (Platelet_EX_chsterol(e)_[bc])
   Cholesterol [extracellular space] <=> Cholesterol [bc]

7994. Exchange of Cholesterol (from[e] toblood) (RBC_EX_chsterol(e)_[bc])
   Cholesterol [extracellular space] <=> Cholesterol [bc]

7995. Exchange of Cholesterol (from[e] toblood) (Adipocytes_EX_chsterol(e)_[bc])
   Cholesterol [extracellular space] <=> Cholesterol [bc]

7996. Exchange of Cholesterol (from[e] toblood) (Ovary_EX_chsterol(e)_[bc])
   Cholesterol [extracellular space] <=> Cholesterol [bc]

7997. Exchange of Cholesterol (from[e] toblood) (Cervix_EX_chsterol(e)_[bc])
   Cholesterol [extracellular space] <=> Cholesterol [bc]

7998. Colon_EX_chsterol(e)_[bc]
   Cholesterol [bc] => Cholesterol [extracellular space]

7999. Liver_EX_chsterol(e)_[bc]
   Cholesterol [extracellular space] <=> Cholesterol [bc]

8000. Exchange of Hydrogen Peroxide (from[e] toblood) (Spleen_EX_h2o2(e)_[bc])
   Hydrogen peroxide [extracellular space] <=> Hydrogen peroxide [bc]

8001. Exchange of Keratan Sulfate Ii (Core 2-Linked) (from[e] toblood) (Spleen_EX_ksii_core2(e)_[bc])
   Keratan Sulfate Ii (Core 2-Linked) [extracellular space] <=> Keratan Sulfate Ii (Core 2-Linked) [bc]

8002. Exchange of Keratan Sulfate Ii (Core 2-Linked) (frombloodto[e] (Colon_EX_ksii_core2(e)_[bc])
   Keratan Sulfate Ii (Core 2-Linked) [bc] => Keratan Sulfate Ii (Core 2-Linked) [extracellular space]

8003. Keratan Sulfate Ii (Core2) Transport, Golgi to ExtracellularKeratan Sulfate Ii (Core 2) Transport, Extracellular to Lysosome (BBB) (BBB_KSII_CORE2[CSF]upt)
   Keratan Sulfate Ii (Core 2-Linked) [bc] => Keratan Sulfate Ii (Core 2-Linked) [csf]

8004. Exchange of Keratan Sulfate Ii (Core 2-Linked) (from[e] tocerebrospinal fluid) (Brain_EX_ksii_core2(e)_[csf])
   Keratan Sulfate Ii (Core 2-Linked) [extracellular space] <=> Keratan Sulfate Ii (Core 2-Linked) [csf]

8005. Scord_EX_ksii_core2(e)_[csf]
   Keratan Sulfate Ii (Core 2-Linked) [extracellular space] <=> Keratan Sulfate Ii (Core 2-Linked) [csf]

8006. Keratan Sulfate Ii (Core2) Transport, Golgi to ExtracellularKeratan Sulfate Ii (Core 2) Transport, Extracellular to Lysosome (BBB) (BBB_KSII_CORE2[CSF]exp)
   Keratan Sulfate Ii (Core 2-Linked) [csf] => Keratan Sulfate Ii (Core 2-Linked) [bc]

8007. Exchange of Keratan Sulfate Ii (Core 2-Linked) (from[e] toblood) (Lung_EX_ksii_core2(e)_[bc])
   Keratan Sulfate Ii (Core 2-Linked) [extracellular space] <=> Keratan Sulfate Ii (Core 2-Linked) [bc]

8008. Exchange of Keratan Sulfate Ii (Core 2-Linked) (from[e] toblood) (Muscle_EX_ksii_core2(e)_[bc])
   Keratan Sulfate Ii (Core 2-Linked) [extracellular space] <=> Keratan Sulfate Ii (Core 2-Linked) [bc]

8009. Exchange of Keratan Sulfate Ii (Core 2-Linked) (from[e] toblood) (Skin_EX_ksii_core2(e)_[bc])
   Keratan Sulfate Ii (Core 2-Linked) [extracellular space] <=> Keratan Sulfate Ii (Core 2-Linked) [bc]

8010. Exchange of Keratan Sulfate Ii (Core 2-Linked) (from[e] toblood) (Adipocytes_EX_ksii_core2(e)_[bc])
   Keratan Sulfate Ii (Core 2-Linked) [extracellular space] <=> Keratan Sulfate Ii (Core 2-Linked) [bc]

8011. Exchange of Keratan Sulfate Ii (Core 2-Linked) (from[e] toblood) (Retina_EX_ksii_core2(e)_[bc])
   Keratan Sulfate Ii (Core 2-Linked) [extracellular space] <=> Keratan Sulfate Ii (Core 2-Linked) [bc]

8012. Exchange of Keratan Sulfate Ii (Core 2-Linked) (from[e] toblood) (Heart_EX_ksii_core2(e)_[bc])
   Keratan Sulfate Ii (Core 2-Linked) [extracellular space] <=> Keratan Sulfate Ii (Core 2-Linked) [bc]

8013. Exchange of Keratan Sulfate Ii (Core 2-Linked) (from[e] toblood) (Agland_EX_ksii_core2(e)_[bc])
   Keratan Sulfate Ii (Core 2-Linked) [extracellular space] <=> Keratan Sulfate Ii (Core 2-Linked) [bc]

8014. Exchange of Keratan Sulfate Ii (Core 2-Linked) (from[e] toblood) (Urinarybladder_EX_ksii_core2(e)_[bc])
   Keratan Sulfate Ii (Core 2-Linked) [extracellular space] <=> Keratan Sulfate Ii (Core 2-Linked) [bc]

8015. Exchange of Keratan Sulfate Ii (Core 2-Linked) (from[e] toblood) (Thyroidgland_EX_ksii_core2(e)_[bc])
   Keratan Sulfate Ii (Core 2-Linked) [extracellular space] <=> Keratan Sulfate Ii (Core 2-Linked) [bc]

8016. Exchange of Keratan Sulfate Ii (Core 2-Linked) (from[e] toblood) (Pthyroidgland_EX_ksii_core2(e)_[bc])
   Keratan Sulfate Ii (Core 2-Linked) [extracellular space] <=> Keratan Sulfate Ii (Core 2-Linked) [bc]

8017. Exchange of Keratan Sulfate Ii (Core 2-Linked) (from[e] toblood) (Stomach_EX_ksii_core2(e)_[bc])
   Keratan Sulfate Ii (Core 2-Linked) [extracellular space] <=> Keratan Sulfate Ii (Core 2-Linked) [bc]

8018. Exchange of Keratan Sulfate Ii (Core 2-Linked) (from[e] toblood) (Ovary_EX_ksii_core2(e)_[bc])
   Keratan Sulfate Ii (Core 2-Linked) [extracellular space] <=> Keratan Sulfate Ii (Core 2-Linked) [bc]

8019. Exchange of Keratan Sulfate Ii (Core 2-Linked) (from[e] toblood) (Uterus_EX_ksii_core2(e)_[bc])
   Keratan Sulfate Ii (Core 2-Linked) [extracellular space] <=> Keratan Sulfate Ii (Core 2-Linked) [bc]

8020. Exchange of Keratan Sulfate Ii (Core 2-Linked) (from[e] toblood) (Breast_EX_ksii_core2(e)_[bc])
   Keratan Sulfate Ii (Core 2-Linked) [extracellular space] <=> Keratan Sulfate Ii (Core 2-Linked) [bc]

8021. Exchange of Keratan Sulfate Ii (Core 2-Linked) (from[e] toblood) (Cervix_EX_ksii_core2(e)_[bc])
   Keratan Sulfate Ii (Core 2-Linked) [extracellular space] <=> Keratan Sulfate Ii (Core 2-Linked) [bc]

8022. Exchange of Keratan Sulfate Ii (Core 2-Linked) (from[e] toblood) (Nkcells_EX_ksii_core2(e)_[bc])
   Keratan Sulfate Ii (Core 2-Linked) [extracellular space] <=> Keratan Sulfate Ii (Core 2-Linked) [bc]

8023. Exchange of Keratan Sulfate Ii (Core 2-Linked) (from[e] toblood) (Monocyte_EX_ksii_core2(e)_[bc])
   Keratan Sulfate Ii (Core 2-Linked) [extracellular space] <=> Keratan Sulfate Ii (Core 2-Linked) [bc]

8024. Kidney_EX_ksii_core2(e)_[bc]
   Keratan Sulfate Ii (Core 2-Linked) [bc] => Keratan Sulfate Ii (Core 2-Linked) [extracellular space]

8025. Kidney_EX_ksii_core2(e)_[u]
   Keratan Sulfate Ii (Core 2-Linked) [extracellular space] => Keratan Sulfate Ii (Core 2-Linked) [compartment u]

8026. Bcells_EX_ksii_core2(e)_[bc]
   Keratan Sulfate Ii (Core 2-Linked) [extracellular space] <=> Keratan Sulfate Ii (Core 2-Linked) [bc]

8027. Exchange of Leukotriene B4 (from[e] toblood) (Spleen_EX_leuktrB4(e)_[bc])
   Leukotriene B4 [extracellular space] <=> Leukotriene B4 [bc]

8028. Exchange of Leukotriene B4 (frombloodto[e] (Colon_EX_leuktrB4(e)_[bc])
   Leukotriene B4 [bc] => Leukotriene B4 [extracellular space]

8029. Exchange of Leukotriene B4 (frombloodto[e] (Kidney_EX_leuktrB4(e)_[bc])
   Leukotriene B4 [bc] => Leukotriene B4 [extracellular space]

8030. Exchange of Leukotriene B4 (from[e] toblood) (Kidney_EX_leuktrB4(e)_[u])
   Leukotriene B4 [extracellular space] => Leukotriene B4 [compartment u]

8031. Transport of Leukotriene B4Transport of Leukotriene B4, Endoplasmatic ReticulumTransport of W-Carboxy Leukotriene B4, Active TransportTransport of W-Hydroxyl Leukotriene B4, Active TransportTransport of W-Hydroxyl Leukotriene B4, Intracellular Transport (BBB) (BBB_LEUKTRB4[CSF]upt)
   Leukotriene B4 [bc] => Leukotriene B4 [csf]

8032. Exchange of Leukotriene B4 (from[e] tocerebrospinal fluid) (Brain_EX_leuktrB4(e)_[csf])
   Leukotriene B4 [extracellular space] <=> Leukotriene B4 [csf]

8033. Scord_EX_leuktrB4(e)_[csf]
   Leukotriene B4 [extracellular space] <=> Leukotriene B4 [csf]

8034. Transport of Leukotriene B4Transport of Leukotriene B4, Endoplasmatic ReticulumTransport of W-Carboxy Leukotriene B4, Active TransportTransport of W-Hydroxyl Leukotriene B4, Active TransportTransport of W-Hydroxyl Leukotriene B4, Intracellular Transport (BBB) (BBB_LEUKTRB4[CSF]exp)
   Leukotriene B4 [csf] => Leukotriene B4 [bc]

8035. Exchange of Leukotriene B4 (from[e] toblood) (Lung_EX_leuktrB4(e)_[bc])
   Leukotriene B4 [extracellular space] <=> Leukotriene B4 [bc]

8036. Exchange of Leukotriene B4 (from[e] toblood) (Skin_EX_leuktrB4(e)_[bc])
   Leukotriene B4 [extracellular space] <=> Leukotriene B4 [bc]

8037. Exchange of Leukotriene B4 (from[e] toblood) (Adipocytes_EX_leuktrB4(e)_[bc])
   Leukotriene B4 [extracellular space] <=> Leukotriene B4 [bc]

8038. Exchange of Leukotriene B4 (from[e] toblood) (Retina_EX_leuktrB4(e)_[bc])
   Leukotriene B4 [extracellular space] <=> Leukotriene B4 [bc]

8039. Exchange of Leukotriene B4 (from[e] toblood) (Agland_EX_leuktrB4(e)_[bc])
   Leukotriene B4 [extracellular space] <=> Leukotriene B4 [bc]

8040. Exchange of Leukotriene B4 (from[e] toblood) (Urinarybladder_EX_leuktrB4(e)_[bc])
   Leukotriene B4 [extracellular space] <=> Leukotriene B4 [bc]

8041. Exchange of Leukotriene B4 (from[e] toblood) (Thyroidgland_EX_leuktrB4(e)_[bc])
   Leukotriene B4 [extracellular space] <=> Leukotriene B4 [bc]

8042. Exchange of Leukotriene B4 (from[e] toblood) (Pthyroidgland_EX_leuktrB4(e)_[bc])
   Leukotriene B4 [extracellular space] <=> Leukotriene B4 [bc]

8043. Exchange of Leukotriene B4 (from[e] toblood) (Stomach_EX_leuktrB4(e)_[bc])
   Leukotriene B4 [extracellular space] <=> Leukotriene B4 [bc]

8044. Exchange of Leukotriene B4 (from[e] toblood) (Ovary_EX_leuktrB4(e)_[bc])
   Leukotriene B4 [extracellular space] <=> Leukotriene B4 [bc]

8045. Exchange of Leukotriene B4 (from[e] toblood) (Uterus_EX_leuktrB4(e)_[bc])
   Leukotriene B4 [extracellular space] <=> Leukotriene B4 [bc]

8046. Exchange of Leukotriene B4 (from[e] toblood) (Breast_EX_leuktrB4(e)_[bc])
   Leukotriene B4 [extracellular space] <=> Leukotriene B4 [bc]

8047. Exchange of Leukotriene B4 (from[e] toblood) (Cervix_EX_leuktrB4(e)_[bc])
   Leukotriene B4 [extracellular space] <=> Leukotriene B4 [bc]

8048. Exchange of Leukotriene B4 (from[e] toblood) (Bcells_EX_leuktrB4(e)_[bc])
   Leukotriene B4 [extracellular space] <=> Leukotriene B4 [bc]

8049. Exchange of Leukotriene B4 (from[e] toblood) (CD4Tcells_EX_leuktrB4(e)_[bc])
   Leukotriene B4 [extracellular space] <=> Leukotriene B4 [bc]

8050. Exchange of Leukotriene B4 (from[e] toblood) (Nkcells_EX_leuktrB4(e)_[bc])
   Leukotriene B4 [extracellular space] <=> Leukotriene B4 [bc]

8051. Exchange of Leukotriene B4 (from[e] toblood) (Monocyte_EX_leuktrB4(e)_[bc])
   Leukotriene B4 [extracellular space] <=> Leukotriene B4 [bc]

8052. Exchange of Leukotriene B4 (from[e] toblood) (Platelet_EX_leuktrB4(e)_[bc])
   Leukotriene B4 [extracellular space] <=> Leukotriene B4 [bc]

8053. Exchange of Leukotriene B4 (from[e] toblood) (Liver_EX_leuktrB4(e)_[bc])
   Leukotriene B4 [extracellular space] <=> Leukotriene B4 [bc]

8054. Exchange of Leukotriene B4 (from[e] toblood) (RBC_EX_leuktrB4(e)_[bc])
   Leukotriene B4 [extracellular space] <=> Leukotriene B4 [bc]

8055. Exchange of Phosphatidylethanolamine (from[e] toblood) (Spleen_EX_pe_hs(e)_[bc])
   Phosphatidylethanolamine [extracellular space] <=> Phosphatidylethanolamine [bc]

8056. Exchange of Phosphatidylethanolamine (frombloodto[e] (Gall_EX_pe_hs(e)_[bc])
   Phosphatidylethanolamine [bc] => Phosphatidylethanolamine [extracellular space]

8057. Exchange of Phosphatidylethanolamine (from[e] toblood) (Lung_EX_pe_hs(e)_[bc])
   Phosphatidylethanolamine [extracellular space] <=> Phosphatidylethanolamine [bc]

8058. Exchange of Phosphatidylethanolamine (from[e] toblood) (Muscle_EX_pe_hs(e)_[bc])
   Phosphatidylethanolamine [extracellular space] <=> Phosphatidylethanolamine [bc]

8059. Exchange of Phosphatidylethanolamine (from[e] toblood) (Skin_EX_pe_hs(e)_[bc])
   Phosphatidylethanolamine [extracellular space] <=> Phosphatidylethanolamine [bc]

8060. Exchange of Phosphatidylethanolamine (from[e] toblood) (Adipocytes_EX_pe_hs(e)_[bc])
   Phosphatidylethanolamine [extracellular space] <=> Phosphatidylethanolamine [bc]

8061. Exchange of Phosphatidylethanolamine (from[e] toblood) (Retina_EX_pe_hs(e)_[bc])
   Phosphatidylethanolamine [extracellular space] <=> Phosphatidylethanolamine [bc]

8062. Exchange of Phosphatidylethanolamine (from[e] toblood) (Heart_EX_pe_hs(e)_[bc])
   Phosphatidylethanolamine [extracellular space] <=> Phosphatidylethanolamine [bc]

8063. Exchange of Phosphatidylethanolamine (from[e] toblood) (Agland_EX_pe_hs(e)_[bc])
   Phosphatidylethanolamine [extracellular space] <=> Phosphatidylethanolamine [bc]

8064. Exchange of Phosphatidylethanolamine (from[e] toblood) (Urinarybladder_EX_pe_hs(e)_[bc])
   Phosphatidylethanolamine [extracellular space] <=> Phosphatidylethanolamine [bc]

8065. Exchange of Phosphatidylethanolamine (from[e] toblood) (Thyroidgland_EX_pe_hs(e)_[bc])
   Phosphatidylethanolamine [extracellular space] <=> Phosphatidylethanolamine [bc]

8066. Exchange of Phosphatidylethanolamine (from[e] toblood) (Pthyroidgland_EX_pe_hs(e)_[bc])
   Phosphatidylethanolamine [extracellular space] <=> Phosphatidylethanolamine [bc]

8067. Exchange of Phosphatidylethanolamine (from[e] toblood) (Stomach_EX_pe_hs(e)_[bc])
   Phosphatidylethanolamine [extracellular space] <=> Phosphatidylethanolamine [bc]

8068. Exchange of Phosphatidylethanolamine (from[e] toblood) (Ovary_EX_pe_hs(e)_[bc])
   Phosphatidylethanolamine [extracellular space] <=> Phosphatidylethanolamine [bc]

8069. Exchange of Phosphatidylethanolamine (from[e] toblood) (Breast_EX_pe_hs(e)_[bc])
   Phosphatidylethanolamine [extracellular space] <=> Phosphatidylethanolamine [bc]

8070. Exchange of Phosphatidylethanolamine (from[e] toblood) (Cervix_EX_pe_hs(e)_[bc])
   Phosphatidylethanolamine [extracellular space] <=> Phosphatidylethanolamine [bc]

8071. Exchange of Phosphatidylethanolamine (from[e] toblood) (Nkcells_EX_pe_hs(e)_[bc])
   Phosphatidylethanolamine [extracellular space] <=> Phosphatidylethanolamine [bc]

8072. Exchange of Phosphatidylethanolamine (from[e] toblood) (Platelet_EX_pe_hs(e)_[bc])
   Phosphatidylethanolamine [extracellular space] <=> Phosphatidylethanolamine [bc]

8073. Kidney_EX_pe_hs(e)_[bc]
   Phosphatidylethanolamine [bc] => Phosphatidylethanolamine [extracellular space]

8074. Kidney_EX_pe_hs(e)_[u]
   Phosphatidylethanolamine [extracellular space] => Phosphatidylethanolamine [compartment u]

8075. Exchange of Phosphatidylethanolamine (from[e] toblood) (Liver_EX_pe_hs(e)_[bc])
   Phosphatidylethanolamine [extracellular space] <=> Phosphatidylethanolamine [bc]

8076. Colon_EX_pe_hs(e)_[bc]
   Phosphatidylethanolamine [bc] => Phosphatidylethanolamine [extracellular space]

8077. Exchange of Prostaglandin D2 (from[e] toblood) (Spleen_EX_prostgd2(e)_[bc])
   Prostaglandin D2 [extracellular space] <=> Prostaglandin D2 [bc]

8078. Exchange of Prostaglandin D2 (from[e] toblood) (Retina_EX_prostgd2(e)_[bc])
   Prostaglandin D2 [extracellular space] <=> Prostaglandin D2 [bc]

8079. Exchange of Prostaglandin D2 (from[e] toblood) (Pthyroidgland_EX_prostgd2(e)_[bc])
   Prostaglandin D2 [extracellular space] <=> Prostaglandin D2 [bc]

8080. Exchange of Prostaglandin D2 (from[e] toblood) (Monocyte_EX_prostgd2(e)_[bc])
   Prostaglandin D2 [extracellular space] <=> Prostaglandin D2 [bc]

8081. Kidney_EX_prostgd2(e)_[bc]
   Prostaglandin D2 [bc] => Prostaglandin D2 [extracellular space]

8082. Kidney_EX_prostgd2(e)_[u]
   Prostaglandin D2 [extracellular space] => Prostaglandin D2 [compartment u]

8083. Prostaglandin Transport via Bicarbonate Antiport (BBB) (BBB_PROSTGD2[CSF]upt)
   Prostaglandin D2 [bc] => Prostaglandin D2 [csf]

8084. Prostaglandin Transport via Bicarbonate Antiport (BBB) (BBB_PROSTGD2[CSF]exp)
   Prostaglandin D2 [csf] => Prostaglandin D2 [bc]

8085. Exchange of Prostaglandin D2 (from[e] toblood) (Breast_EX_prostgd2(e)_[bc])
   Prostaglandin D2 [extracellular space] <=> Prostaglandin D2 [bc]

8086. Colon_EX_prostgd2(e)_[bc]
   Prostaglandin D2 [bc] => Prostaglandin D2 [extracellular space]

8087. Liver_EX_prostgd2(e)_[bc]
   Prostaglandin D2 [extracellular space] <=> Prostaglandin D2 [bc]

8088. Exchange of R Total (from[e] toblood) (Spleen_EX_Rtotal(e)_[bc])
   R Total [extracellular space] <=> R Total [bc]

8089. Rtotal2 TransportCarnitine Fatty-Acyl TransferaseR Group Transport into the MitochondriaR Group Transport into the MitochondriaRtotal TransportUptake of Rtotal2Uptake of Rtotal (BBB) (BBB_RTOTAL[CSF]upt)
   R Total [bc] => R Total [csf]

8090. Brain_EX_Rtotal(e)_[csf]
   R Total [extracellular space] <=> R Total [csf]

8091. Scord_EX_Rtotal(e)_[csf]
   R Total [extracellular space] <=> R Total [csf]

8092. Rtotal2 TransportCarnitine Fatty-Acyl TransferaseR Group Transport into the MitochondriaR Group Transport into the MitochondriaRtotal TransportUptake of Rtotal2Uptake of Rtotal (BBB) (BBB_RTOTAL[CSF]exp)
   R Total [csf] => R Total [bc]

8093. Exchange of R Total (from[e] toblood) (Lung_EX_Rtotal(e)_[bc])
   R Total [extracellular space] <=> R Total [bc]

8094. Exchange of R Total (from[e] toblood) (Muscle_EX_Rtotal(e)_[bc])
   R Total [extracellular space] <=> R Total [bc]

8095. Exchange of R Total (from[e] toblood) (Skin_EX_Rtotal(e)_[bc])
   R Total [extracellular space] <=> R Total [bc]

8096. Exchange of R Total (from[e] toblood) (Heart_EX_Rtotal(e)_[bc])
   R Total [extracellular space] <=> R Total [bc]

8097. Exchange of R Total (from[e] toblood) (Bcells_EX_Rtotal(e)_[bc])
   R Total [extracellular space] <=> R Total [bc]

8098. Exchange of R Total (from[e] toblood) (Monocyte_EX_Rtotal(e)_[bc])
   R Total [extracellular space] <=> R Total [bc]

8099. Exchange of R Total (from[e] toblood) (Platelet_EX_Rtotal(e)_[bc])
   R Total [extracellular space] <=> R Total [bc]

8100. Kidney_EX_Rtotal(e)_[bc]
   R Total [bc] => R Total [extracellular space]

8101. Kidney_EX_Rtotal(e)_[u]
   R Total [extracellular space] => R Total [compartment u]

8102. Exchange of R Total (from[e] toblood) (Liver_EX_Rtotal(e)_[bc])
   R Total [extracellular space] <=> R Total [bc]

8103. Exchange of R Total (from[e] toblood) (Adipocytes_EX_Rtotal(e)_[bc])
   R Total [extracellular space] <=> R Total [bc]

8104. Exchange of R Total (from[e] toblood) (Agland_EX_Rtotal(e)_[bc])
   R Total [extracellular space] <=> R Total [bc]

8105. Exchange of R Total (from[e] toblood) (Thyroidgland_EX_Rtotal(e)_[bc])
   R Total [extracellular space] <=> R Total [bc]

8106. Exchange of R Total (from[e] toblood) (Nkcells_EX_Rtotal(e)_[bc])
   R Total [extracellular space] <=> R Total [bc]

8107. Exchange of R Total (from[e] toblood) (RBC_EX_Rtotal(e)_[bc])
   R Total [extracellular space] <=> R Total [bc]

8108. Colon_EX_Rtotal(e)_[bc]
   R Total [bc] => R Total [extracellular space]

8109. Pancreas_EX_Rtotal(e)_[bc]
   R Total [bc] => R Total [extracellular space]

8110. Gall_EX_Rtotal(e)_[bc]
   R Total [bc] => R Total [extracellular space]

8111. Stomach_EX_Rtotal(e)_[bc]
   R Total [extracellular space] <=> R Total [bc]

8112. Ovary_EX_Rtotal(e)_[bc]
   R Total [extracellular space] <=> R Total [bc]

8113. Exchange of 2',3'-Cyclic UMP (from[e] toblood) (Spleen_EX_23cump(e)_[bc])
   "Uridine 2',3'-cyclic phosphate " [extracellular space] <=> "Uridine 2',3'-cyclic phosphate " [bc]

8114. Exchange of 2',3'-Cyclic UMP (from[e] toblood) (Breast_EX_23cump(e)_[bc])
   "Uridine 2',3'-cyclic phosphate " [extracellular space] <=> "Uridine 2',3'-cyclic phosphate " [bc]

8115. BBB_23CUMP[CSF]upt
   "Uridine 2',3'-cyclic phosphate " [bc] => "Uridine 2',3'-cyclic phosphate " [csf]

8116. Exchange of 2',3'-Cyclic UMP (from[e] tocerebrospinal fluid) (Brain_EX_23cump(e)_[csf])
   "Uridine 2',3'-cyclic phosphate " [extracellular space] <=> "Uridine 2',3'-cyclic phosphate " [csf]

8117. Export of23cump[csf] from CSF to blood via lyymph (BBB_23CUMP[CSF]exp)
   "Uridine 2',3'-cyclic phosphate " [csf] => "Uridine 2',3'-cyclic phosphate " [bc]

8118. Exchange of 2',3'-Cyclic UMP (from[e] toblood) (Pthyroidgland_EX_23cump(e)_[bc])
   "Uridine 2',3'-cyclic phosphate " [extracellular space] <=> "Uridine 2',3'-cyclic phosphate " [bc]

8119. Exchange of 2',3'-Cyclic UMP (from[e] toblood) (Stomach_EX_23cump(e)_[bc])
   "Uridine 2',3'-cyclic phosphate " [extracellular space] <=> "Uridine 2',3'-cyclic phosphate " [bc]

8120. Kidney_EX_23cump(e)_[bc]
   "Uridine 2',3'-cyclic phosphate " [bc] => "Uridine 2',3'-cyclic phosphate " [extracellular space]

8121. Scord_EX_23cump(e)_[csf]
   "Uridine 2',3'-cyclic phosphate " [extracellular space] <=> "Uridine 2',3'-cyclic phosphate " [csf]

8122. Exchange of 3'-UMP (from[e] toblood) (Spleen_EX_3ump(e)_[bc])
   3'-UMP [extracellular space] <=> 3'-UMP [bc]

8123. Transport of3ump[csf] into CSF across blood-brain-barrier (BBB_3UMP[CSF]upt)
   3'-UMP [bc] => 3'-UMP [csf]

8124. Exchange of 3'-UMP (from[e] tocerebrospinal fluid) (Brain_EX_3ump(e)_[csf])
   3'-UMP [extracellular space] <=> 3'-UMP [csf]

8125. Scord_EX_3ump(e)_[csf]
   3'-UMP [extracellular space] <=> 3'-UMP [csf]

8126. BBB_3UMP[CSF]exp
   3'-UMP [csf] => 3'-UMP [bc]

8127. Exchange of 3'-UMP (from[e] toblood) (Breast_EX_3ump(e)_[bc])
   3'-UMP [extracellular space] <=> 3'-UMP [bc]

8128. Exchange of 3'-UMP (from[e] toblood) (Pthyroidgland_EX_3ump(e)_[bc])
   3'-UMP [extracellular space] <=> 3'-UMP [bc]

8129. Exchange of 3'-UMP (from[e] toblood) (Stomach_EX_3ump(e)_[bc])
   3'-UMP [extracellular space] <=> 3'-UMP [bc]

8130. Kidney_EX_3ump(e)_[bc]
   3'-UMP [bc] => 3'-UMP [extracellular space]

8131. Exchange of Ubiquinone (from[e] toblood) (Spleen_EX_q10(e)_[bc])
   Ubiquinone-1 [extracellular space] <=> Ubiquinone-1 [bc]

8132. Exchange of 5-Amino-1- (5-Phospho-D-Ribosyl)Imidazole-4-Carboxamide (from[e] toblood) (Spleen_EX_aicar(e)_[bc])
   AICAR [extracellular space] <=> AICAR [bc]

8133. Exchange of 5-Amino-1- (5-Phospho-D-Ribosyl)Imidazole-4-Carboxamide (frombloodto[e] (Kidney_EX_aicar(e)_[bc])
   AICAR [bc] => AICAR [extracellular space]

8134. Exchange of 5-Amino-1- (5-Phospho-D-Ribosyl)Imidazole-4-Carboxamide (from[e] toblood) (Kidney_EX_aicar(e)_[u])
   AICAR [extracellular space] => AICAR [compartment u]

8135. Transport of 5-Amino-1- (5-Phospho-D-Ribosyl)Imidazole-4-CarboxamidePhosphoribosylaminoimidazolecarboxamide Formyltransferase (BBB) (BBB_AICAR[CSF]upt)
   AICAR [bc] => AICAR [csf]

8136. Exchange of 5-Amino-1- (5-Phospho-D-Ribosyl)Imidazole-4-Carboxamide (from[e] tocerebrospinal fluid) (Brain_EX_aicar(e)_[csf])
   AICAR [extracellular space] <=> AICAR [csf]

8137. Transport of 5-Amino-1- (5-Phospho-D-Ribosyl)Imidazole-4-CarboxamidePhosphoribosylaminoimidazolecarboxamide Formyltransferase (BBB) (BBB_AICAR[CSF]exp)
   AICAR [csf] => AICAR [bc]

8138. Exchange of 5-Amino-1- (5-Phospho-D-Ribosyl)Imidazole-4-Carboxamide (from[e] toblood) (Lung_EX_aicar(e)_[bc])
   AICAR [extracellular space] <=> AICAR [bc]

8139. Exchange of 5-Amino-1- (5-Phospho-D-Ribosyl)Imidazole-4-Carboxamide (from[e] toblood) (Skin_EX_aicar(e)_[bc])
   AICAR [extracellular space] <=> AICAR [bc]

8140. Exchange of 5-Amino-1- (5-Phospho-D-Ribosyl)Imidazole-4-Carboxamide (from[e] toblood) (Retina_EX_aicar(e)_[bc])
   AICAR [extracellular space] <=> AICAR [bc]

8141. Exchange of 5-Amino-1- (5-Phospho-D-Ribosyl)Imidazole-4-Carboxamide (from[e] toblood) (Heart_EX_aicar(e)_[bc])
   AICAR [extracellular space] <=> AICAR [bc]

8142. Exchange of 5-Amino-1- (5-Phospho-D-Ribosyl)Imidazole-4-Carboxamide (from[e] toblood) (Agland_EX_aicar(e)_[bc])
   AICAR [extracellular space] <=> AICAR [bc]

8143. Exchange of 5-Amino-1- (5-Phospho-D-Ribosyl)Imidazole-4-Carboxamide (from[e] toblood) (Urinarybladder_EX_aicar(e)_[bc])
   AICAR [extracellular space] <=> AICAR [bc]

8144. Exchange of 5-Amino-1- (5-Phospho-D-Ribosyl)Imidazole-4-Carboxamide (from[e] toblood) (Pthyroidgland_EX_aicar(e)_[bc])
   AICAR [extracellular space] <=> AICAR [bc]

8145. Exchange of 5-Amino-1- (5-Phospho-D-Ribosyl)Imidazole-4-Carboxamide (from[e] toblood) (Stomach_EX_aicar(e)_[bc])
   AICAR [extracellular space] <=> AICAR [bc]

8146. Exchange of 5-Amino-1- (5-Phospho-D-Ribosyl)Imidazole-4-Carboxamide (from[e] toblood) (Ovary_EX_aicar(e)_[bc])
   AICAR [extracellular space] <=> AICAR [bc]

8147. Exchange of 5-Amino-1- (5-Phospho-D-Ribosyl)Imidazole-4-Carboxamide (from[e] toblood) (Uterus_EX_aicar(e)_[bc])
   AICAR [extracellular space] <=> AICAR [bc]

8148. Exchange of 5-Amino-1- (5-Phospho-D-Ribosyl)Imidazole-4-Carboxamide (from[e] toblood) (Breast_EX_aicar(e)_[bc])
   AICAR [extracellular space] <=> AICAR [bc]

8149. Exchange of 5-Amino-1- (5-Phospho-D-Ribosyl)Imidazole-4-Carboxamide (from[e] toblood) (Cervix_EX_aicar(e)_[bc])
   AICAR [extracellular space] <=> AICAR [bc]

8150. Exchange of 5-Amino-1- (5-Phospho-D-Ribosyl)Imidazole-4-Carboxamide (from[e] toblood) (Bcells_EX_aicar(e)_[bc])
   AICAR [extracellular space] <=> AICAR [bc]

8151. Exchange of 5-Amino-1- (5-Phospho-D-Ribosyl)Imidazole-4-Carboxamide (from[e] toblood) (CD4Tcells_EX_aicar(e)_[bc])
   AICAR [extracellular space] <=> AICAR [bc]

8152. Exchange of 5-Amino-1- (5-Phospho-D-Ribosyl)Imidazole-4-Carboxamide (from[e] toblood) (Nkcells_EX_aicar(e)_[bc])
   AICAR [extracellular space] <=> AICAR [bc]

8153. Exchange of 5-Amino-1- (5-Phospho-D-Ribosyl)Imidazole-4-Carboxamide (from[e] toblood) (Monocyte_EX_aicar(e)_[bc])
   AICAR [extracellular space] <=> AICAR [bc]

8154. Exchange of 5-Amino-1- (5-Phospho-D-Ribosyl)Imidazole-4-Carboxamide (from[e] toblood) (Platelet_EX_aicar(e)_[bc])
   AICAR [extracellular space] <=> AICAR [bc]

8155. Exchange of 5-Amino-1- (5-Phospho-D-Ribosyl)Imidazole-4-Carboxamide (from[e] toblood) (RBC_EX_aicar(e)_[bc])
   AICAR [extracellular space] <=> AICAR [bc]

8156. Exchange of 5-Amino-1- (5-Phospho-D-Ribosyl)Imidazole-4-Carboxamide (frombloodto[e] (Gall_EX_aicar(e)_[bc])
   AICAR [bc] => AICAR [extracellular space]

8157. Exchange of 5-Amino-1- (5-Phospho-D-Ribosyl)Imidazole-4-Carboxamide (from[e] toblood) (Adipocytes_EX_aicar(e)_[bc])
   AICAR [extracellular space] <=> AICAR [bc]

8158. Scord_EX_aicar(e)_[csf]
   AICAR [extracellular space] <=> AICAR [csf]

8159. Exchange of 2-Phospho-D-Glycerate (from[e] toblood) (Spleen_EX_2pg(e)_[bc])
   2-Phospho-D-glyceric acid [extracellular space] <=> 2-Phospho-D-glyceric acid [bc]

8160. Exchange of 2-Phospho-D-Glycerate (from[e] toblood) (Muscle_EX_2pg(e)_[bc])
   2-Phospho-D-glyceric acid [extracellular space] <=> 2-Phospho-D-glyceric acid [bc]

8161. Exchange of 2-Phospho-D-Glycerate (from[e] toblood) (Ovary_EX_2pg(e)_[bc])
   2-Phospho-D-glyceric acid [extracellular space] <=> 2-Phospho-D-glyceric acid [bc]

8162. Exchange of 2-Phospho-D-Glycerate (from[e] toblood) (Uterus_EX_2pg(e)_[bc])
   2-Phospho-D-glyceric acid [extracellular space] <=> 2-Phospho-D-glyceric acid [bc]

8163. Kidney_EX_2pg(e)_[bc]
   2-Phospho-D-glyceric acid [bc] => 2-Phospho-D-glyceric acid [extracellular space]

8164. Kidney_EX_2pg(e)_[u]
   2-Phospho-D-glyceric acid [extracellular space] => 2-Phospho-D-glyceric acid [compartment u]

8165. Exchange of N-Carbamoyl-Beta-Alaninate (from[e] toblood) (Spleen_EX_cala(e)_[bc])
   Ureidopropionic acid [extracellular space] <=> Ureidopropionic acid [bc]

8166. Exchange of N-Carbamoyl-Beta-Alaninate (frombloodto[e] (Kidney_EX_cala(e)_[bc])
   Ureidopropionic acid [bc] => Ureidopropionic acid [extracellular space]

8167. Exchange of N-Carbamoyl-Beta-Alaninate (from[e] toblood) (Kidney_EX_cala(e)_[u])
   Ureidopropionic acid [extracellular space] => Ureidopropionic acid [compartment u]

8168. Transport of 3-Ureidopropionate (BBB) (BBB_CALA[CSF]upt)
   Ureidopropionic acid [bc] => Ureidopropionic acid [csf]

8169. Exchange of N-Carbamoyl-Beta-Alaninate (from[e] tocerebrospinal fluid) (Brain_EX_cala(e)_[csf])
   Ureidopropionic acid [extracellular space] <=> Ureidopropionic acid [csf]

8170. Scord_EX_cala(e)_[csf]
   Ureidopropionic acid [extracellular space] <=> Ureidopropionic acid [csf]

8171. Transport of 3-Ureidopropionate (BBB) (BBB_CALA[CSF]exp)
   Ureidopropionic acid [csf] => Ureidopropionic acid [bc]

8172. Exchange of N-Carbamoyl-Beta-Alaninate (from[e] toblood) (Adipocytes_EX_cala(e)_[bc])
   Ureidopropionic acid [extracellular space] <=> Ureidopropionic acid [bc]

8173. Exchange of N-Carbamoyl-Beta-Alaninate (from[e] toblood) (Retina_EX_cala(e)_[bc])
   Ureidopropionic acid [extracellular space] <=> Ureidopropionic acid [bc]

8174. Exchange of N-Carbamoyl-Beta-Alaninate (from[e] toblood) (Agland_EX_cala(e)_[bc])
   Ureidopropionic acid [extracellular space] <=> Ureidopropionic acid [bc]

8175. Exchange of N-Carbamoyl-Beta-Alaninate (from[e] toblood) (Urinarybladder_EX_cala(e)_[bc])
   Ureidopropionic acid [extracellular space] <=> Ureidopropionic acid [bc]

8176. Exchange of N-Carbamoyl-Beta-Alaninate (from[e] toblood) (Thyroidgland_EX_cala(e)_[bc])
   Ureidopropionic acid [extracellular space] <=> Ureidopropionic acid [bc]

8177. Exchange of N-Carbamoyl-Beta-Alaninate (from[e] toblood) (Pthyroidgland_EX_cala(e)_[bc])
   Ureidopropionic acid [extracellular space] <=> Ureidopropionic acid [bc]

8178. Exchange of N-Carbamoyl-Beta-Alaninate (from[e] toblood) (Stomach_EX_cala(e)_[bc])
   Ureidopropionic acid [extracellular space] <=> Ureidopropionic acid [bc]

8179. Exchange of N-Carbamoyl-Beta-Alaninate (from[e] toblood) (Ovary_EX_cala(e)_[bc])
   Ureidopropionic acid [extracellular space] <=> Ureidopropionic acid [bc]

8180. Exchange of N-Carbamoyl-Beta-Alaninate (from[e] toblood) (Uterus_EX_cala(e)_[bc])
   Ureidopropionic acid [extracellular space] <=> Ureidopropionic acid [bc]

8181. Exchange of N-Carbamoyl-Beta-Alaninate (from[e] toblood) (Breast_EX_cala(e)_[bc])
   Ureidopropionic acid [extracellular space] <=> Ureidopropionic acid [bc]

8182. Exchange of N-Carbamoyl-Beta-Alaninate (from[e] toblood) (Liver_EX_cala(e)_[bc])
   Ureidopropionic acid [extracellular space] <=> Ureidopropionic acid [bc]

8183. Exchange of N-Carbamoyl-Beta-Alaninate (from[e] toblood) (Lung_EX_cala(e)_[bc])
   Ureidopropionic acid [extracellular space] <=> Ureidopropionic acid [bc]

8184. Exchange of N-Carbamoyl-Beta-Alaninate (from[e] toblood) (Muscle_EX_cala(e)_[bc])
   Ureidopropionic acid [extracellular space] <=> Ureidopropionic acid [bc]

8185. Exchange of N-Carbamoyl-Beta-Alaninate (from[e] toblood) (Skin_EX_cala(e)_[bc])
   Ureidopropionic acid [extracellular space] <=> Ureidopropionic acid [bc]

8186. Exchange of Kynurenic Acid (from[e] toblood) (Spleen_EX_kynate(e)_[bc])
   Kynurenic acid [extracellular space] <=> Kynurenic acid [bc]

8187. Exchange of Kynurenic Acid (frombloodto[e] (Kidney_EX_kynate(e)_[bc])
   Kynurenic acid [bc] => Kynurenic acid [extracellular space]

8188. Exchange of Kynurenic Acid (from[e] toblood) (Kidney_EX_kynate(e)_[u])
   Kynurenic acid [extracellular space] => Kynurenic acid [compartment u]

8189. 4- (2-Aminophenyl)-2, 4-Dioxobutanoate DehydrataseTransport of Kynurenic AcidTransport of Kynurenic Acid (BBB) (BBB_KYNATE[CSF]upt)
   Kynurenic acid [bc] => Kynurenic acid [csf]

8190. Exchange of Kynurenic Acid (from[e] tocerebrospinal fluid) (Brain_EX_kynate(e)_[csf])
   Kynurenic acid [extracellular space] <=> Kynurenic acid [csf]

8191. 4- (2-Aminophenyl)-2, 4-Dioxobutanoate DehydrataseTransport of Kynurenic AcidTransport of Kynurenic Acid (BBB) (BBB_KYNATE[CSF]exp)
   Kynurenic acid [csf] => Kynurenic acid [bc]

8192. Liver_EX_kynate(e)_[bc]
   Kynurenic acid [extracellular space] <=> Kynurenic acid [bc]

8193. Exchange of 3-Phospho-D-Glycerate (from[e] toblood) (Spleen_EX_3pg(e)_[bc])
   (2R)-2-Hydroxy-3-(phosphonatooxy)propanoate [extracellular space] <=> (2R)-2-Hydroxy-3-(phosphonatooxy)propanoate [bc]

8194. Exchange of 3-Phospho-D-Glycerate (frombloodto[e] (Kidney_EX_3pg(e)_[bc])
   (2R)-2-Hydroxy-3-(phosphonatooxy)propanoate [bc] => (2R)-2-Hydroxy-3-(phosphonatooxy)propanoate [extracellular space]

8195. Kidney_EX_3pg(e)_[u]
   (2R)-2-Hydroxy-3-(phosphonatooxy)propanoate [extracellular space] => (2R)-2-Hydroxy-3-(phosphonatooxy)propanoate [compartment u]

8196. Exchange of 3-Phospho-D-Glycerate (from[e] toblood) (Adipocytes_EX_3pg(e)_[bc])
   (2R)-2-Hydroxy-3-(phosphonatooxy)propanoate [extracellular space] <=> (2R)-2-Hydroxy-3-(phosphonatooxy)propanoate [bc]

8197. Exchange of 3-Phospho-D-Glycerate (from[e] toblood) (RBC_EX_3pg(e)_[bc])
   (2R)-2-Hydroxy-3-(phosphonatooxy)propanoate [extracellular space] <=> (2R)-2-Hydroxy-3-(phosphonatooxy)propanoate [bc]

8198. Exchange of 3-Phospho-D-Glycerate (from[e] toblood) (Liver_EX_3pg(e)_[bc])
   (2R)-2-Hydroxy-3-(phosphonatooxy)propanoate [extracellular space] <=> (2R)-2-Hydroxy-3-(phosphonatooxy)propanoate [bc]

8199. Exchange (from[e] toblood) (Spleen_EX_hLkynr(e)_[bc])
   Hydroxykynurenine [extracellular space] <=> Hydroxykynurenine [bc]

8200. Exchange (frombloodto[e] (Pancreas_EX_hLkynr(e)_[bc])
   Hydroxykynurenine [bc] => Hydroxykynurenine [extracellular space]

8201. Exchange (frombloodto[e] (Kidney_EX_hLkynr(e)_[bc])
   Hydroxykynurenine [bc] => Hydroxykynurenine [extracellular space]

8202. Exchange (from[e] toblood) (Kidney_EX_hLkynr(e)_[u])
   Hydroxykynurenine [extracellular space] => Hydroxykynurenine [compartment u]

8203. Exchange (from[e] toblood) (Lung_EX_hLkynr(e)_[bc])
   Hydroxykynurenine [extracellular space] <=> Hydroxykynurenine [bc]

8204. Exchange (from[e] toblood) (Muscle_EX_hLkynr(e)_[bc])
   Hydroxykynurenine [extracellular space] <=> Hydroxykynurenine [bc]

8205. Exchange (from[e] toblood) (Skin_EX_hLkynr(e)_[bc])
   Hydroxykynurenine [extracellular space] <=> Hydroxykynurenine [bc]

8206. Exchange (from[e] toblood) (Retina_EX_hLkynr(e)_[bc])
   Hydroxykynurenine [extracellular space] <=> Hydroxykynurenine [bc]

8207. Exchange (from[e] toblood) (Heart_EX_hLkynr(e)_[bc])
   Hydroxykynurenine [extracellular space] <=> Hydroxykynurenine [bc]

8208. Exchange (from[e] toblood) (Urinarybladder_EX_hLkynr(e)_[bc])
   Hydroxykynurenine [extracellular space] <=> Hydroxykynurenine [bc]

8209. Exchange (from[e] toblood) (Ovary_EX_hLkynr(e)_[bc])
   Hydroxykynurenine [extracellular space] <=> Hydroxykynurenine [bc]

8210. BBB_HLKYNR[CSF]upt
   Hydroxykynurenine [bc] => Hydroxykynurenine [csf]

8211. Exchange (from[e] tocerebrospinal fluid) (Brain_EX_hLkynr(e)_[csf])
   Hydroxykynurenine [extracellular space] <=> Hydroxykynurenine [csf]

8212. Export ofhLkynr[csf] from CSF to blood via lyymph (BBB_HLKYNR[CSF]exp)
   Hydroxykynurenine [csf] => Hydroxykynurenine [bc]

8213. Exchange (from[e] toblood) (Liver_EX_hLkynr(e)_[bc])
   Hydroxykynurenine [extracellular space] <=> Hydroxykynurenine [bc]

8214. Exchange of 8, 9-EET (from[e] toblood) (Spleen_EX_C14769(e)_[bc])
   "8,9-Epoxyeicosatrienoic acid" [extracellular space] <=> "8,9-Epoxyeicosatrienoic acid" [bc]